blankName (saracardoso/Metabolic_Models): Transport reactions (part 19 of 21)
Organism: Homo sapiens
4034 reactions and 586 genes.

3584. Uridine Transport in via Proton Symport Reversible
   H+ [extracellular] + uridine [extracellular] -> H+ [cytosol] + uridine [cytosol]
   Genes: SLC28A3 Closed in the default model.

3585. MAR05039
   deoxyadenosine [extracellular] + Na+ [extracellular] -> deoxyadenosine [cytosol] + Na+ [cytosol]
   Genes: SLC28A1
   Evidence: PMID 12856181, 10772724 Closed in the default model.

3586. MAR06367
   deoxyadenosine [cytosol] <-> deoxyadenosine [extracellular]
   Genes: SLC29A1 or SLC29A2
   Evidence: PMID 12838422, 12006583, 14747464, 16595656, 17187757, 17279066, 7479738

3587. MAR06363
   deoxyadenosine [extracellular] + 2 Na+ [extracellular] -> deoxyadenosine [cytosol] + 2 Na+ [cytosol]
   Genes: SLC28A3
   Evidence: PMID 12856181 Closed in the default model.

3588. MAR05040
   deoxycytidine [extracellular] + Na+ [extracellular] -> deoxycytidine [cytosol] + Na+ [cytosol]
   Genes: SLC28A1
   Evidence: PMID 12856181, 10772724 Closed in the default model.

3589. MAR06368
   deoxycytidine [cytosol] <-> deoxycytidine [extracellular]
   Genes: SLC29A1 or SLC29A2
   Evidence: PMID 12838422, 12006583, 14747464, 16595656, 17187757, 17279066, 7479738

3590. MAR06364
   deoxycytidine [extracellular] + 2 Na+ [extracellular] -> deoxycytidine [cytosol] + 2 Na+ [cytosol]
   Genes: SLC28A3
   Evidence: PMID 12856181 Closed in the default model.

3591. MAR08475
   deoxycytidine [cytosol] <-> deoxycytidine [mitochondria]
   Genes: SLC29A1 or SLC29A2
   Evidence: PMID 12838422, 12006583, 14747464, 16595656, 17187757, 17279066, 7479738

3592. MAR08476
   deoxycytidine [cytosol] <-> deoxycytidine [nucleus]
   Genes: SLC29A1 or SLC29A2
   Evidence: PMID 12838422, 12006583, 14747464, 16595656, 17187757, 17279066, 7479738

3593. MAR05041
   deoxyguanosine [extracellular] + Na+ [extracellular] -> deoxyguanosine [cytosol] + Na+ [cytosol]
   Genes: SLC28A2
   Evidence: PMID 12856181, 10772724 Closed in the default model.

3594. MAR06366
   deoxyguanosine [cytosol] <-> deoxyguanosine [extracellular]
   Genes: SLC29A1 or SLC29A2
   Evidence: PMID 12838422, 12006583, 14747464, 16595656, 17187757, 17279066, 7479738

3595. MAR06359
   deoxyguanosine [extracellular] + 2 Na+ [extracellular] -> deoxyguanosine [cytosol] + 2 Na+ [cytosol]
   Genes: SLC28A3
   Evidence: PMID 12856181 Closed in the default model.

3596. MAR04997
   deoxyguanosine [cytosol] -> deoxyguanosine [mitochondria]
   Genes: SLC29A1 or SLC29A2
   Evidence: PMID 12006583, 16595656, 17187757, 3566277

3597. MAR05444
   ATP [cytosol] + H2O [cytosol] + S-glutathionyl-2-4-dinitrobenzene [cytosol] -> ADP [cytosol] + H+ [cytosol] + Pi [cytosol] + S-glutathionyl-2-4-dinitrobenzene [extracellular]
   Genes: ABCC5

3598. MAR05445
   ATP [cytosol] + H2O [cytosol] + S-glutathionyl-ethacrynic acid [cytosol] -> ADP [cytosol] + H+ [cytosol] + Pi [cytosol] + S-glutathionyl-ethacrynic acid [extracellular]
   Genes: ABCC5

3599. MAR05987
   Fe2+ [extracellular] + H+ [extracellular] -> Fe2+ [cytosol] + H+ [cytosol]
   Genes: SLC11A1 or SLC11A2 or SLC40A1
   Evidence: PMID 14530970

3600. MAR09197
   Fe2+ [cytosol] -> Fe2+ [extracellular]
   Genes: SLC40A1 Closed in the default model.

3601. MAR05420
   Fe2+ [cytosol] -> Fe2+ [mitochondria]
   Genes: SLC25A37 or SLC25A28

3602. Transport of Iron (Fe2+), Mitochondrial
   Fe2+ [cytosol] + H+ [inner mitochondria] -> Fe2+ [mitochondria] + H+ [mitochondria]
   Evidence: PMID 10383398, 12755454 Closed in the default model.

3603. MAR05989
   H+ [extracellular] + zinc [extracellular] -> H+ [cytosol] + zinc [cytosol]
   Genes: SLC7A6 or SLC39A14 or SLC11A2 or SLC39A8 or SLC39A5 or SLC39A6 or SLC39A3 or SLC39A1 or SLC39A4 or SLC39A2 or SLC39A10
   Evidence: PMID 14530970

3604. MAR06370
   zinc [cytosol] -> zinc [extracellular]
   Genes: SLC30A1
   Evidence: PMID 12748859

3605. MAR06059
   H+ [extracellular] + thiamin [extracellular] -> H+ [cytosol] + thiamin [cytosol]
   Genes: SLC19A2 or SLC19A3
   Evidence: PMID 14770311 Closed in the default model.

3606. Transport of Thiamine
   ATP [cytosol] + H2O [cytosol] + thiamin [cytosol] -> ADP [cytosol] + H+ [cytosol] + Pi [cytosol] + thiamin [extracellular]
   Evidence: PMID 10964259, 8254515 Closed in the default model.

3607. Thiamine Transprot (Passive - Red Blood Cell)
   thiamin [extracellular] <-> thiamin [cytosol]
   Evidence: PMID 21749716

3608. Thiamine Transport in via Proton Antiport
   H+ [cytosol] + thiamin [extracellular] -> H+ [extracellular] + thiamin [cytosol]
   Genes: SLC19A2 or SLC19A3 Closed in the default model.

3609. MAR06109
   bilirubin [extracellular] + HCO3- [cytosol] + S-glutathionyl-2-4-dinitrobenzene [cytosol] -> bilirubin [cytosol] + HCO3- [extracellular] + S-glutathionyl-2-4-dinitrobenzene [extracellular]
   Genes: SLCO1A2 and SLCO1B3
   Evidence: PMID 14579113, 11076396 Closed in the default model.

3610. MAR06110
   bilirubin [extracellular] + HCO3- [cytosol] + S-glutathionyl-ethacrynic acid [cytosol] -> bilirubin [cytosol] + HCO3- [extracellular] + S-glutathionyl-ethacrynic acid [extracellular]
   Genes: SLCO1A2 and SLCO1B3
   Evidence: PMID 14579113, 11076396 Closed in the default model.

3611. MAR06185
   HCO3- [cytosol] + prostaglandin D2 [extracellular] + S-glutathionyl-2-4-dinitrobenzene [cytosol] -> HCO3- [extracellular] + prostaglandin D2 [cytosol] + S-glutathionyl-2-4-dinitrobenzene [extracellular]
   Genes: SLCO1B1
   Evidence: PMID 14579113, 11076396 Closed in the default model.

3612. MAR06186
   HCO3- [cytosol] + prostaglandin D2 [extracellular] + S-glutathionyl-ethacrynic acid [cytosol] -> HCO3- [extracellular] + prostaglandin D2 [cytosol] + S-glutathionyl-ethacrynic acid [extracellular]
   Genes: SLCO1B1
   Evidence: PMID 14579113, 11076396 Closed in the default model.

3613. MAR06200
   HCO3- [cytosol] + prostaglandin F2alpha [extracellular] + S-glutathionyl-2-4-dinitrobenzene [cytosol] -> HCO3- [extracellular] + prostaglandin F2alpha [cytosol] + S-glutathionyl-2-4-dinitrobenzene [extracellular]
   Genes: SLCO1B1
   Evidence: PMID 14579113, 11076396 Closed in the default model.

3614. MAR06201
   HCO3- [cytosol] + prostaglandin F2alpha [extracellular] + S-glutathionyl-ethacrynic acid [cytosol] -> HCO3- [extracellular] + prostaglandin F2alpha [cytosol] + S-glutathionyl-ethacrynic acid [extracellular]
   Genes: SLCO1B1
   Evidence: PMID 14579113, 11076396 Closed in the default model.

3615. MAR06354
   deoxyinosine [extracellular] + Na+ [extracellular] -> deoxyinosine [cytosol] + Na+ [cytosol]
   Genes: SLC28A2 or SLC28A3
   Evidence: PMID 12856181, 10772724 Closed in the default model.

3616. MAR06369
   deoxyinosine [cytosol] -> deoxyinosine [extracellular]
   Genes: SLC29A1 or SLC29A2
   Evidence: PMID 12838422, 12006583, 14747464, 16595656, 17187757, 17279066, 7479738

3617. MAR06365
   deoxyinosine [extracellular] + 2 Na+ [extracellular] -> deoxyinosine [cytosol] + 2 Na+ [cytosol]
   Genes: SLC28A3
   Evidence: PMID 12856181 Closed in the default model.

3618. MAR06991
   nitrite [cytosol] <-> nitrite [extracellular]

3619. Nitrite Dioxide Transport, Assumed Diffusion
   H+ [extracellular] + nitrite [extracellular] -> H+ [cytosol] + nitrite [cytosol] Closed in the default model.

3620. MAR07629, EC 3.6.3.8
   ATP [cytosol] + 2 Ca2+ [cytosol] + H2O [cytosol] -> ADP [cytosol] + 2 Ca2+ [extracellular] + H+ [cytosol] + Pi [cytosol]
   Genes: ATP2C1 or ATP2B4 or ATP2C2 or ATP2B3 or ATP2B1 or ATP2A3 or ATP2B2 or ATP2A2 or ATP2A1 Closed in the default model.

3621. Na+/Ca2+-NH4+ Antiport
   Ca2+ [extracellular] + 4 Na+ [cytosol] + NH4+ [extracellular] <-> Ca2+ [cytosol] + 4 Na+ [extracellular] + NH4+ [cytosol]
   Genes: SLC24A1 or SLC24A2
   Evidence: PMID 10484410, 10662833, 11294880, 12379639, 14770312, 9478004

3622. MAR07630
   Ca2+ [cytosol] + 3 Na+ [extracellular] -> Ca2+ [extracellular] + 3 Na+ [cytosol]
   Genes: SLC8A3 or SLC8A2 or SLC8A1 Closed in the default model.

3623. Calcium (Ca+2) Transport via Diffusion (Extracellular to Cytosol)
   Ca2+ [extracellular] -> Ca2+ [cytosol]
   Evidence: PMID 21749716 Closed in the default model.

3624. MAR07631
   Ca2+ [cytosol] + K+ [cytosol] + 4 Na+ [extracellular] -> Ca2+ [extracellular] + K+ [extracellular] + 4 Na+ [cytosol]
   Genes: SLC24A1 or SLC24A4 or SLC24A2 or SLC24A3 or SLC24A5 Closed in the default model.

3625. MAR07632
   Ca2+ [cytosol] + 4 Na+ [extracellular] + NH3 [cytosol] -> Ca2+ [extracellular] + 4 Na+ [cytosol] + NH3 [extracellular]
   Genes: SLC24A1 or SLC24A2 Closed in the default model.

3626. Ca ATPase, EC 3.6.3.6
   ATP [cytosol] + Ca2+ [cytosol] + H2O [cytosol] -> ADP [cytosol] + Ca2+ [extracellular] + H+ [extracellular] + Pi [cytosol]
   Genes: ATP2B4 or ATP2B3 or ATP2B1 or ATP2B2
   Evidence: PMID 7876199, 8396145

3627. Transport of Homocarnosine
   Ca2+ [cytosol] + H+ [extracellular] + homocarnosine [cytosol] -> Ca2+ [extracellular] + H+ [cytosol] + homocarnosine [extracellular]
   Evidence: PMID 24514908 Closed in the default model.

3628. MAR07639
   D-aspartate [extracellular] + H+ [extracellular] + K+ [cytosol] + 3 Na+ [extracellular] -> D-aspartate [cytosol] + H+ [cytosol] + K+ [extracellular] + 3 Na+ [cytosol]
   Genes: SLC1A3 or SLC1A6 or SLC1A1 or SLC1A2 or SLC1A7 Closed in the default model.

3629. MAR07640
   D-aspartate [cytosol] <-> D-aspartate [peroxisome]

3630. D-Aspartate Transport, Extracellular
   D-aspartate [cytosol] <-> D-aspartate [extracellular]

3631. MAR07650
   ATP [cytosol] + estradiol-17beta 3-glucuronide [cytosol] + H2O [cytosol] -> ADP [cytosol] + estradiol-17beta 3-glucuronide [extracellular] + H+ [cytosol] + Pi [cytosol]
   Genes: ABCC4

3632. MAR07651
   estradiol-17beta 3-glucuronide [extracellular] + HCO3- [cytosol] -> estradiol-17beta 3-glucuronide [cytosol] + HCO3- [extracellular]
   Genes: SLCO1A2 or SLCO4A1 or SLCO1B3 or SLCO1B1 or SLCO1C1

3633. MAR07649
   estradiol-17beta 3-glucuronide [cytosol] <-> estradiol-17beta 3-glucuronide [endoplasmic reticulum]
   Genes: SLCO1A2 or SLCO4A1 or SLCO1B3 or SLCO1B1 or SLCO1C1

3634. 17Beta-Estradiol 3-Glucosiduronic Acid Transport by ABCa8
   ATP [cytosol] + estradiol-17beta 3-glucuronide [extracellular] + H2O [cytosol] -> ADP [cytosol] + estradiol-17beta 3-glucuronide [cytosol] + H+ [cytosol] + Pi [cytosol]
   Genes: ABCA8 Closed in the default model.

3635. MAR07666
   biotin [extracellular] + H+ [extracellular] -> biotin [cytosol] + H+ [cytosol]
   Genes: SLC16A1 Closed in the default model.

3636. MAR07665
   biotin [cytosol] <-> biotin [nucleus]

3637. Release of Biotin Across the Basolatral Membrane
   biotin [cytosol] -> biotin [extracellular]
   Evidence: PMID 1953660, 21749321 Closed in the default model.

3638. MAR07667
   ATP [cytosol] + biotin [extracellular] + H2O [cytosol] + 2 Na+ [extracellular] -> ADP [cytosol] + biotin [cytosol] + H+ [cytosol] + 2 Na+ [cytosol] + Pi [cytosol]
   Genes: SLC5A6

3639. MAR09609
   biotin [extracellular] + 2 Na+ [extracellular] -> biotin [cytosol] + 2 Na+ [cytosol]
   Genes: SLC5A6

3640. Biotin Transport via Sodium Symport
   ATP [cytosol] + biotin [extracellular] + H2O [cytosol] + Na+ [extracellular] -> ADP [cytosol] + biotin [cytosol] + H+ [cytosol] + Na+ [cytosol] + Pi [cytosol]
   Genes: SLC5A6
   Evidence: PMID 10329687, 10334869, 12646417, 15561972, 9516450

3641. Biotin Uptake (Antiport)
   biotin [extracellular] + H+ [cytosol] -> biotin [cytosol] + H+ [extracellular]
   Genes: SLC19A3
   Evidence: PMID 14770311, 15623830 Closed in the default model.

3642. MAR08015
   vitamin D3 [cytosol] -> vitamin D3 [extracellular]

3643. MAR08076
   2 HCO3- [cytosol] + Na+ [cytosol] -> 2 HCO3- [extracellular] + Na+ [extracellular]
   Genes: SLC4A7 or SLC4A4 or SLC4A9 or SLC4A5 Closed in the default model.

3644. MAR08077
   3 HCO3- [cytosol] + Na+ [cytosol] -> 3 HCO3- [extracellular] + Na+ [extracellular]
   Genes: SLC4A7 or SLC4A4 or SLC4A9 or SLC4A5 Closed in the default model.

3645. MAR08364
   acetone [extracellular] + H+ [extracellular] -> acetone [cytosol] + H+ [cytosol]
   Genes: SLC16A7 or SLC16A3 or SLC16A1

3646. MAR08365
   acetone [cytosol] + H+ [inner mitochondria] -> acetone [mitochondria] + H+ [mitochondria]
   Genes: SLC16A1

3647. Free Diffusion
   acetone [mitochondria] -> acetone [extracellular]
   Evidence: PMID 4358819

3648. MAR08635
   bilirubin [extracellular] + HCO3- [cytosol] -> bilirubin [cytosol] + HCO3- [extracellular]
   Genes: SLCO1B1 Closed in the default model.

3649. MAR08922
   2 ATP [cytosol] + 2 H2O [cytosol] + 3 L-metanephrine [cytosol] -> 2 ADP [cytosol] + 2 H+ [cytosol] + 3 L-metanephrine [extracellular] + 2 Pi [cytosol]

3650. Transport of Metanephrine
   L-metanephrine [extracellular] -> L-metanephrine [cytosol]
   Evidence: PMID 24870542 Closed in the default model.

3651. Metanephrine Secretion via Secretory Vesicle (ATP Driven), EC 1.1.1.37
   ATP [cytosol] + H2O [cytosol] + L-metanephrine [cytosol] -> ADP [cytosol] + H+ [cytosol] + L-metanephrine [extracellular] + Pi [cytosol] Closed in the default model.

3652. MAR08923
   ATP [cytosol] + H2O [cytosol] + phylloquinone [extracellular] -> ADP [cytosol] + H+ [cytosol] + phylloquinone [cytosol] + Pi [cytosol] Closed in the default model.

3653. Transport of Vitamin K into Lymph
   phylloquinone [cytosol] -> phylloquinone [extracellular]
   Evidence: PMID 18841274 Closed in the default model.

3654. MAR08929
   D-proline [extracellular] + H+ [extracellular] -> D-proline [cytosol] + H+ [cytosol]
   Genes: SLC36A1 Closed in the default model.

3655. D-Proline Transport, Extracellular
   D-proline [cytosol] -> D-proline [extracellular] Closed in the default model.

3656. MAR08932
   HCO3- [cytosol] + prostaglandin D2 [extracellular] -> HCO3- [extracellular] + prostaglandin D2 [cytosol]
   Genes: SLCO2A1 Closed in the default model.

3657. MAR09178
   etiocholanolone [cytosol] <-> etiocholanolone [extracellular]

3658. MAR09180
   D-ornithine [cytosol] -> D-ornithine [extracellular] Closed in the default model.

3659. Transport of Ornithine, Extracellular Space
   D-ornithine [cytosol] + H+ [extracellular] <-> D-ornithine [extracellular] + H+ [cytosol]
   Evidence: PMID 12807890

3660. MAR09195
   creatinine [cytosol] <-> creatinine [extracellular]
   Genes: SLC22A2

3661. MAR09619
   creatinine [extracellular] + H+ [extracellular] -> creatinine [cytosol] + H+ [cytosol]
   Genes: SLC47A1 or SLC47A2 Closed in the default model.

3662. MAR09649
   coproporphyrin I [cytosol] <-> coproporphyrin I [extracellular]

3663. Transport by OATP1B Carriers into Extracellular Space
   coproporphyrin I [extracellular] + HCO3- [cytosol] -> coproporphyrin I [cytosol] + HCO3- [extracellular]
   Genes: SLCO1B3 or SLCO1B1
   Evidence: PMID 26383540 Closed in the default model.

3664. Transport by Atb Binding Cassette Transporter ABCc2 into Extracellular Space, EC 3.6.3.44
   ATP [cytosol] + coproporphyrin I [cytosol] + H2O [cytosol] -> ADP [cytosol] + coproporphyrin I [extracellular] + H+ [cytosol] + Pi [cytosol]
   Genes: ABCC2
   Evidence: PMID 19656454 Closed in the default model.

3665. MAR09650
   coproporphyrin III [cytosol] <-> coproporphyrin III [extracellular]

3666. Transport by OATP1B Carriers into Extracellular Space, EC 3.6.3.44
   coproporphyrin III [extracellular] + HCO3- [cytosol] -> coproporphyrin III [cytosol] + HCO3- [extracellular]
   Genes: SLCO1B3 or SLCO1B1 or SLCO2B1
   Evidence: PMID 26383540 Closed in the default model.

3667. Transport by Atb Binding Cassette Transporter ABCc2 into Extracellular Space
   ATP [cytosol] + coproporphyrin III [cytosol] + H2O [cytosol] -> ADP [cytosol] + coproporphyrin III [extracellular] + H+ [cytosol] + Pi [cytosol]
   Genes: ABCC2 or ABCB6
   Evidence: PMID 19656454, 25573285 Closed in the default model.

3668. MAR02116
   vitamin D3 [cytosol] + H+ [inner mitochondria] -> H+ [mitochondria] + vitamin D3 [mitochondria]
   Genes: FOSL1 Closed in the default model.

3669. Vitamin D3 Transport from Mitochondria
   vitamin D3 [mitochondria] -> vitamin D3 [cytosol] Closed in the default model.

3670. Vitamin D3 Transport in Mitochondria
   vitamin D3 [cytosol] -> vitamin D3 [mitochondria] Closed in the default model.

3671. MAR02127
   calcitriol [cytosol] <-> calcitriol [mitochondria]

3672. MAR02141, EC 1.14.13.126
   calcitriol + H+ + NADPH + O2 -> calcitetrol + H2O + NADP+  (mitochondria)
   Genes: CYP24A1

3673. MAR04743
   5-aminolevulinate [cytosol] <-> 5-aminolevulinate [mitochondria]

3674. MAR06332
   ATP [mitochondria] + dADP [cytosol] -> ATP [cytosol] + dADP [mitochondria]
   Genes: SLC25A19
   Evidence: PMID 14598172

3675. MAR07804
   dADP [mitochondria] + dCDP [cytosol] <-> dADP [cytosol] + dCDP [mitochondria]
   Genes: SLC25A19

3676. MAR06335
   ADP [mitochondria] + dADP [cytosol] -> ADP [cytosol] + dADP [mitochondria]
   Genes: SLC25A19
   Evidence: PMID 14598172

3677. MAR07806
   dADP [mitochondria] + dGDP [cytosol] <-> dADP [cytosol] + dGDP [mitochondria]
   Genes: SLC25A19

3678. MAR07812
   dADP [cytosol] + dUDP [mitochondria] <-> dADP [mitochondria] + dUDP [cytosol]
   Genes: SLC25A19

3679. MAR07820
   dADP [cytosol] + dTDP [mitochondria] <-> dADP [mitochondria] + dTDP [cytosol]
   Genes: SLC25A19

3680. MAR07831
   dADP [mitochondria] + dUTP [cytosol] -> dADP [cytosol] + dUTP [mitochondria]
   Genes: SLC25A19

3681. MAR07838
   dADP [mitochondria] + dTTP [cytosol] -> dADP [cytosol] + dTTP [mitochondria]
   Genes: SLC25A19

3682. MAR07844
   dADP [mitochondria] + dCTP [cytosol] -> dADP [cytosol] + dCTP [mitochondria]
   Genes: SLC25A19

3683. MAR07847
   dADP [mitochondria] + dGTP [cytosol] -> dADP [cytosol] + dGTP [mitochondria]
   Genes: SLC25A19

3684. MAR07854
   dADP [mitochondria] + dATP [cytosol] -> dADP [cytosol] + dATP [mitochondria]
   Genes: SLC25A19

3685. MAR07808
   dTDP [cytosol] + dUDP [mitochondria] <-> dTDP [mitochondria] + dUDP [cytosol]
   Genes: SLC25A19

3686. MAR07818
   dGDP [cytosol] + dTDP [mitochondria] <-> dGDP [mitochondria] + dTDP [cytosol]
   Genes: SLC25A19

3687. MAR07810
   dGDP [cytosol] + dUDP [mitochondria] <-> dGDP [mitochondria] + dUDP [cytosol]
   Genes: SLC25A19

3688. MAR07824
   dCDP [mitochondria] + dGDP [cytosol] <-> dCDP [cytosol] + dGDP [mitochondria]
   Genes: SLC25A19

3689. MAR07814
   dCDP [cytosol] + dUDP [mitochondria] <-> dCDP [mitochondria] + dUDP [cytosol]
   Genes: SLC25A19

3690. MAR07822
   dCDP [cytosol] + dTDP [mitochondria] <-> dCDP [mitochondria] + dTDP [cytosol]
   Genes: SLC25A19

3691. MAR07830
   dATP [cytosol] + dCDP [mitochondria] -> dATP [mitochondria] + dCDP [cytosol]
   Genes: SLC25A19

3692. MAR07825
   ADP [mitochondria] + dCDP [cytosol] -> ADP [cytosol] + dCDP [mitochondria]
   Genes: SLC25A19

3693. MAR07832
   dCDP [mitochondria] + dUTP [cytosol] -> dCDP [cytosol] + dUTP [mitochondria]
   Genes: SLC25A19

3694. MAR07826
   ATP [mitochondria] + dCDP [cytosol] -> ATP [cytosol] + dCDP [mitochondria]
   Genes: SLC25A19

3695. MAR07840
   dCDP [mitochondria] + dTTP [cytosol] -> dCDP [cytosol] + dTTP [mitochondria]
   Genes: SLC25A19

3696. MAR07841
   dCDP [mitochondria] + dCTP [cytosol] -> dCDP [cytosol] + dCTP [mitochondria]
   Genes: SLC25A19

3697. MAR07852
   dCDP [mitochondria] + dGTP [cytosol] -> dCDP [cytosol] + dGTP [mitochondria]
   Genes: SLC25A19

3698. MAR07815
   ATP [mitochondria] + dTDP [cytosol] -> ATP [cytosol] + dTDP [mitochondria]
   Genes: SLC25A19

3699. MAR07827
   dTDP [mitochondria] + dUTP [cytosol] -> dTDP [cytosol] + dUTP [mitochondria]
   Genes: SLC25A19

3700. MAR07816
   ADP [mitochondria] + dTDP [cytosol] -> ADP [cytosol] + dTDP [mitochondria]
   Genes: SLC25A19

3701. MAR07836
   dTDP [mitochondria] + dTTP [cytosol] -> dTDP [cytosol] + dTTP [mitochondria]
   Genes: SLC25A19

3702. MAR07856
   dTDP [cytosol] -> dTDP [nucleus] Closed in the default model.

3703. MAR07848
   dATP [cytosol] + dTDP [mitochondria] -> dATP [mitochondria] + dTDP [cytosol]
   Genes: SLC25A19

3704. MAR07850
   dGTP [cytosol] + dTDP [mitochondria] -> dGTP [mitochondria] + dTDP [cytosol]
   Genes: SLC25A19

3705. MAR06334
   ATP [mitochondria] + dUDP [cytosol] -> ATP [cytosol] + dUDP [mitochondria]
   Genes: SLC25A19
   Evidence: PMID 14598172

3706. MAR07828
   dUDP [mitochondria] + dUTP [cytosol] -> dUDP [cytosol] + dUTP [mitochondria]
   Genes: SLC25A19

3707. MAR06337
   ADP [mitochondria] + dUDP [cytosol] -> ADP [cytosol] + dUDP [mitochondria]
   Genes: SLC25A19
   Evidence: PMID 14598172

3708. MAR07835
   dTTP [cytosol] + dUDP [mitochondria] -> dTTP [mitochondria] + dUDP [cytosol]
   Genes: SLC25A19

3709. MAR07858
   dUDP [cytosol] <-> dUDP [nucleus]

3710. MAR07839
   dATP [cytosol] + dUDP [mitochondria] -> dATP [mitochondria] + dUDP [cytosol]
   Genes: SLC25A19

3711. MAR07842
   dCTP [cytosol] + dUDP [mitochondria] -> dCTP [mitochondria] + dUDP [cytosol]
   Genes: SLC25A19

3712. MAR07849
   dGTP [cytosol] + dUDP [mitochondria] -> dGTP [mitochondria] + dUDP [cytosol]
   Genes: SLC25A19

3713. MAR07829
   dGDP [mitochondria] + dUTP [cytosol] -> dGDP [cytosol] + dUTP [mitochondria]
   Genes: SLC25A19

3714. MAR06333
   ATP [mitochondria] + dGDP [cytosol] -> ATP [cytosol] + dGDP [mitochondria]
   Genes: SLC25A19
   Evidence: PMID 14598172

3715. MAR07837
   dGDP [mitochondria] + dTTP [cytosol] -> dGDP [cytosol] + dTTP [mitochondria]
   Genes: SLC25A19

3716. MAR06336
   ADP [mitochondria] + dGDP [cytosol] -> ADP [cytosol] + dGDP [mitochondria]
   Genes: SLC25A19
   Evidence: PMID 14598172

3717. MAR07843
   dCTP [cytosol] + dGDP [mitochondria] -> dCTP [mitochondria] + dGDP [cytosol]
   Genes: SLC25A19

3718. MAR07851
   dGDP [mitochondria] + dGTP [cytosol] -> dGDP [cytosol] + dGTP [mitochondria]
   Genes: SLC25A19

3719. MAR07853
   dATP [cytosol] + dGDP [mitochondria] -> dATP [mitochondria] + dGDP [cytosol]
   Genes: SLC25A19

3720. MAR09179
   D-ornithine [cytosol] -> D-ornithine [peroxisome] Closed in the default model.

3721. Transport of Ornithine, Peroxisomal
   D-ornithine [peroxisome] + H+ [cytosol] <-> D-ornithine [cytosol] + H+ [peroxisome]
   Evidence: PMID 12807890

3722. MAR05424
   N-acetylneuraminate [cytosol] <-> N-acetylneuraminate [nucleus]

3723. MAR08828
   PI pool [cytosol] <-> PI pool [nucleus]

3724. MAR08894
   GMP [cytosol] -> GMP [nucleus] Closed in the default model.

3725. MAR07196
   H+ [cytosol] + N-acetylneuraminate [cytosol] <-> H+ [lysosome] + N-acetylneuraminate [lysosome]
   Genes: SLC17A5

3726. MAR07727
   GMP [cytosol] <-> GMP [lysosome]

3727. MAR07331
   GMP [cytosol] <-> GMP [Golgi apparatus]

3728. MAR07733
   GDP-L-fucose [cytosol] + GMP [Golgi apparatus] <-> GDP-L-fucose [Golgi apparatus] + GMP [cytosol]
   Genes: SLC35C1

3729. MAR01672
   7alpha-hydroxycholest-4-en-3-one [cytosol] <-> 7alpha-hydroxycholest-4-en-3-one [endoplasmic reticulum]
   Evidence: PMID 12543708

3730. Active Transport
   7alpha-hydroxycholest-4-en-3-one [endoplasmic reticulum] + ATP [endoplasmic reticulum] + H2O [endoplasmic reticulum] -> 7alpha-hydroxycholest-4-en-3-one [cytosol] + ADP [endoplasmic reticulum] + H+ [endoplasmic reticulum] + Pi [endoplasmic reticulum]
   Evidence: PMID 12543708 Closed in the default model.

3731. Transport of 7Alpha-Hydroxycholest-4-En-3-One, Active Transport
   7alpha-hydroxycholest-4-en-3-one [cytosol] + ATP [cytosol] + H2O [cytosol] -> ADP [cytosol] + H+ [cytosol] + Pi [cytosol] + 7alpha-hydroxycholest-4-en-3-one [extracellular]
   Genes: ABCB11 or ABCC3 or ABCC11
   Evidence: PMID 19498215 Closed in the default model.

3732. Transport of 7Alpha-Hydroxycholest-4-En-3-One, Sodium Symport
   7alpha-hydroxycholest-4-en-3-one [cytosol] + Na+ [cytosol] <-> Na+ [extracellular] + 7alpha-hydroxycholest-4-en-3-one [extracellular]
   Genes: SLC10A1
   Evidence: PMID 19498215

3733. MAR05203
   apoB100 [cytosol] -> apoB100 [endoplasmic reticulum]
   Evidence: PMID 12006608 Closed in the default model.

3734. MAR05211
   apoE [cytosol] -> apoE [endoplasmic reticulum]
   Evidence: PMID 12006608 Closed in the default model.

3735. MAR09177
   etiocholanolone [cytosol] <-> etiocholanolone [endoplasmic reticulum]

3736. Transport of 3Alpha-Hydroxy-5Beta-Androstan-17-One, Endoplasmatic Reticulum
   ATP [cytosol] + etiocholanolone [endoplasmic reticulum] + H2O [cytosol] -> ADP [cytosol] + etiocholanolone [cytosol] + H+ [cytosol] + Pi [cytosol]
   Evidence: PMID 15290871 Closed in the default model.

3737. Transport of 3Alpha-Hydroxy-5Beta-Androstan-17-One, Extracellular
   ATP [cytosol] + etiocholanolone [cytosol] + H2O [cytosol] -> ADP [cytosol] + etiocholanolone [extracellular] + H+ [cytosol] + Pi [cytosol]
   Genes: ABCB1
   Evidence: PMID 15290871

3738. Transport of Pristanoyl Coenzyme A, Peroxisomal
   Pristanoyl Coenzyme A [peroxisome] <-> Pristanoyl Coenzyme A [cytosol]

3739. Transport of Pristanoylcoa from Cytosol to Peroxisomes.
   ATP [cytosol] + H2O [cytosol] + Pristanoyl Coenzyme A [cytosol] -> ADP [cytosol] + H+ [cytosol] + Pi [cytosol] + Pristanoyl Coenzyme A [peroxisome]
   Genes: ABCD3
   Evidence: PMID 11356164

3740. Phosphatidylserine Flippase
   ATP [cytosol] + H2O [cytosol] + PS-LD pool [extracellular] -> ADP [cytosol] + H+ [cytosol] + Pi [cytosol] + PS-LD pool [cytosol]
   Genes: ATP8A1 or ATP10A
   Evidence: PMID 10198212, 10856717, 11353404

3741. Phosphatidylserine Flippase
   ATP [cytosol] + H2O [cytosol] + PS-LD pool [cytosol] -> ADP [cytosol] + H+ [cytosol] + Pi [cytosol] + PS-LD pool [mitochondria]
   Genes: ATP8A1 or ATP10A
   Evidence: PMID 10198212, 10856717, 11353404

3742. Transport of Phosphatidylserine, EC 2.7.8.8
   PS-LD pool [extracellular] <-> PS-LD pool [cytosol]

3743. Phosphatidylserine Transport by ABCa1
   ATP [cytosol] + H2O [cytosol] + PS-LD pool [cytosol] -> ADP [cytosol] + H+ [cytosol] + Pi [cytosol] + PS-LD pool [extracellular]
   Genes: ABCA1 Closed in the default model.

3744. Cholesterol Ester Transporter
   cholesterol-ester pool [extracellular] -> cholesterol-ester pool [cytosol]
   Evidence: PMID 12840657 Closed in the default model.

3745. Transport of Cholesterol Ester
   cholesterol-ester pool [cytosol] -> cholesterol-ester pool [extracellular]

3746. Free Diffusion
   HCO3- [cytosol] <-> HCO3- [mitochondria]
   Evidence: PMID 911815

3747. Release of B12 by SIMPle Diffusion
   cobamide-coenzyme [cytosol] -> cobamide-coenzyme [extracellular]

3748. Transport of Adenosylcobalamin into the Intestine
   cobamide-coenzyme [extracellular] -> cobamide-coenzyme [cytosol]
   Genes: CUBN and CBLIF and AMN
   Evidence: PMID 19832808

3749. Transport of Glycylproline by the Apical Pept1 Amino Acid Transporters
   H+ [extracellular] + Glycylproline [extracellular] -> H+ [cytosol] + Glycylproline [cytosol]
   Genes: SLC15A1
   Evidence: PMID 7858848, 14965252, 14977407, 10330047 Closed in the default model.

3750. Transport of Glycylproline
   Glycylproline [cytosol] <-> Glycylproline [extracellular]
   Evidence: PMID 24870542

3751. Transport of Leucylleucine by the Apical Pept1 Amino Acid Transporters
   H+ [extracellular] + Leucylleucine [extracellular] -> H+ [cytosol] + Leucylleucine [cytosol]
   Genes: SLC15A1
   Evidence: PMID 7858848, 14965252, 14977407, 10330047 Closed in the default model.

3752. Transport of Leucylleucine, Reversible
   Leucylleucine [cytosol] <-> Leucylleucine [extracellular]
   Evidence: PMID 24870542

3753. Transport of Prolylglycine by the Apical Pept1 Amino Acid Transporters
   H+ [extracellular] + L-Prolinylglycine [extracellular] -> H+ [cytosol] + L-Prolinylglycine [cytosol]
   Genes: SLC15A1
   Evidence: PMID 7858848, 14965252, 14977407, 10330047 Closed in the default model.

3754. Transport of Prolylglycine
   L-Prolinylglycine [cytosol] <-> L-Prolinylglycine [extracellular]
   Evidence: PMID 24870542

3755. Vitamin Transport by ABCa4
   ATP [cytosol] + H2O [cytosol] + retinal [extracellular] -> ADP [cytosol] + H+ [cytosol] + Pi [cytosol] + retinal [cytosol]
   Genes: ABCA4 Closed in the default model.

3756. Transport of Retinal
   retinal [cytosol] <-> retinal [extracellular]
   Evidence: PMID 24870542

3757. Transport of O-Propanoylcarnitine
   Na+ [cytosol] + O-propanoylcarnitine [cytosol] -> Na+ [extracellular] + O-propanoylcarnitine [extracellular]
   Genes: SLC22A5 Closed in the default model.

3758. Transport of O-Propanoylcarnitine
   O-propanoylcarnitine [extracellular] <-> O-propanoylcarnitine [cytosol]

3759. Transport of O-Propanoylcarnitine, Sodium Symport
   O-propanoylcarnitine [cytosol] -> O-propanoylcarnitine [extracellular] Closed in the default model.

3760. Transport of 6Z,9Z-Octadecadienoylcarnitine
   (6Z,9Z)-octadecadienoylcarnitine [cytosol] + Na+ [cytosol] -> Na+ [extracellular] + (6Z,9Z)-octadecadienoylcarnitine [extracellular]
   Genes: SLC22A5 Closed in the default model.

3761. Transport of 6Z,9Z-Octadecadienoylcarnitine
   (6Z,9Z)-octadecadienoylcarnitine [extracellular] <-> (6Z,9Z)-octadecadienoylcarnitine [cytosol]

3762. Transport of L-Oleoylcarnitine
   Na+ [cytosol] + octadecenoylcarnitine(5) [cytosol] -> Na+ [extracellular] + octadecenoylcarnitine(5) [extracellular]
   Genes: SLC22A5 Closed in the default model.

3763. Transport of L-Oleoylcarnitine
   octadecenoylcarnitine(5) [extracellular] <-> octadecenoylcarnitine(5) [cytosol]

3764. Transport of O-Octadecanoyl-R-Carnitine
   Na+ [cytosol] + stearoylcarnitine [cytosol] -> Na+ [extracellular] + stearoylcarnitine [extracellular]
   Genes: SLC22A5 Closed in the default model.

3765. Transport of O-Octadecanoyl-R-Carnitine
   stearoylcarnitine [extracellular] <-> stearoylcarnitine [cytosol]

3766. Transport of Palmitoleoyl-Carnitine
   Na+ [cytosol] + palmitoleoyl-carnitine [cytosol] -> Na+ [extracellular] + palmitoleoyl-carnitine [extracellular]
   Genes: SLC22A5 Closed in the default model.

3767. Transport of Palmitoleoyl-Carnitine
   palmitoleoyl-carnitine [extracellular] <-> palmitoleoyl-carnitine [cytosol]

3768. Transport of Elaidic Carnitine, Sodium Symport, EC 3.1.1.4
   (9E)-octadecenoylcarnitine [cytosol] + Na+ [cytosol] <-> Na+ [extracellular] + (9E)-octadecenoylcarnitine [extracellular]

3769. Transport of Elaidic Carnitine
   (9E)-octadecenoylcarnitine [extracellular] -> (9E)-octadecenoylcarnitine [cytosol] Closed in the default model.

3770. Transport of Elaidic Carnitine by Diffusion
   (9E)-octadecenoylcarnitine [cytosol] -> (9E)-octadecenoylcarnitine [extracellular] Closed in the default model.

3771. Transport of Tetradecanoyl Carnitine, Sodium Symport, EC 3.1.1.4
   Na+ [cytosol] + tetradecenoylcarnitine(5) [cytosol] <-> Na+ [extracellular] + tetradecenoylcarnitine(5) [extracellular]

3772. Transport of Tetradecanoyl Carnitine
   tetradecenoylcarnitine(5) [extracellular] -> tetradecenoylcarnitine(5) [cytosol] Closed in the default model.

3773. Transport of 12-Hydroperoxyeicosa-5, 8, 10, 14-Tetraenoate, by FATP, EC 3.1.1.4
   12(S)-HPETE [cytosol] + ATP [cytosol] + H2O [cytosol] -> 12(S)-HPETE [extracellular] + ADP [cytosol] + H+ [cytosol] + Pi [cytosol]
   Evidence: PMID 9831619, 5555776, 23104810 Closed in the default model.

3774. Transport of 12-Hydroperoxyeicosa-5, 8, 10, 14-Tetraenoate, by Diffusion
   12(S)-HPETE [extracellular] -> 12(S)-HPETE [cytosol]
   Evidence: PMID 17494091, 17164132, 8593700

3775. Transport of 15(S)-HPETE, Active Transport, EC 3.1.1.4
   15(S)-HPETE [cytosol] + ATP [cytosol] + H2O [cytosol] -> ADP [cytosol] + H+ [cytosol] + Pi [cytosol] + 15(S)-HPETE [extracellular]
   Evidence: PMID 23104810 Closed in the default model.

3776. Transport of 15(S)-HPETE, Diffusion
   15(S)-HPETE [extracellular] -> 15(S)-HPETE [cytosol]
   Evidence: PMID 17494091, 17164132, 8593700

3777. Transport of 5-Amino-4-Oxopentanoate, Proton Symport, EC 3.1.1.4
   5-aminolevulinate [cytosol] + 2 H+ [cytosol] <-> 2 H+ [extracellular] + 5-aminolevulinate [extracellular]
   Evidence: PMID 11752223

3778. 5-Aminolevulinate Transport in via Proton Symport
   H+ [extracellular] + 5-aminolevulinate [extracellular] -> 5-aminolevulinate [cytosol] + H+ [cytosol]
   Evidence: PMID 21749716 Closed in the default model.

3779. Transport of 11, 12-EET, FATP
   11,12-EET [cytosol] + ATP [cytosol] + H2O [cytosol] -> ADP [cytosol] + H+ [cytosol] + Pi [cytosol] + 11,12-EET [extracellular]
   Evidence: PMID 23104810 Closed in the default model.

3780. Transport of 11, 12-EET, Diffusion
   11,12-EET [extracellular] -> 11,12-EET [cytosol]
   Evidence: PMID 17494091, 17164132, 8593700

3781. Transport of 14, 15-EET, Active Transport
   14,15-EET [cytosol] + ATP [cytosol] + H2O [cytosol] -> ADP [cytosol] + H+ [cytosol] + Pi [cytosol] + 14,15-EET [extracellular]
   Evidence: PMID 9831619, 5555776, 23104810 Closed in the default model.

3782. Transport of 14, 15-EET, Diffusion
   14,15-EET [extracellular] -> 14,15-EET [cytosol]
   Evidence: PMID 17494091, 17164132, 8593700

3783. Transport of 12S-HHT, FATP
   12(S)-HHT [cytosol] + ATP [cytosol] + H2O [cytosol] -> ADP [cytosol] + H+ [cytosol] + Pi [cytosol] + 12(S)-HHT [extracellular]
   Evidence: PMID 24653705, 9831619, 5555776, 23104810

3784. Transport of 12S-HHT by Diffusion
   12(S)-HHT [extracellular] -> 12(S)-HHT [cytosol]
   Evidence: PMID 17494091, 17164132, 8593700 Closed in the default model.

3785. Transport of 15-Hydroxy- (8Z, 11Z, 13E)-Eicosatrienoate, Active Transport
   15(S)-HETrE [cytosol] + ATP [cytosol] + H2O [cytosol] -> ADP [cytosol] + H+ [cytosol] + Pi [cytosol] + 15(S)-HETrE [extracellular]
   Evidence: PMID 24653705, 9831619, 5555776, 23104810 Closed in the default model.

3786. Transport of 15-Hydroxy- (8Z, 11Z, 13E)-Eicosatrienoate, Active
   ATP [cytosol] + H2O [cytosol] + 15(S)-HETrE [extracellular] -> 15(S)-HETrE [cytosol] + ADP [cytosol] + H+ [cytosol] + Pi [cytosol]
   Genes: SLC27A5 or SLC27A6 or SLC27A1 or SLC27A2 or SLC27A3 or SLC27A4
   Evidence: PMID 16868315, 17901542, 16357361, 17495600

3787. Transport of 15(S)-HEPE, Active Transport
   15(S)-HEPE [cytosol] + ATP [cytosol] + H2O [cytosol] -> ADP [cytosol] + H+ [cytosol] + Pi [cytosol] + 15(S)-HEPE [extracellular]
   Evidence: PMID 24653705, 9831619, 5555776, 23104810 Closed in the default model.

3788. Transport of 15(S)-HEPE, Diffusion
   15(S)-HEPE [extracellular] -> 15(S)-HEPE [cytosol]
   Evidence: PMID 17494091, 17164132, 8593700

3789. Transport of 14, 15-DIHETE, Active Transport
   14,15-DiHETE [cytosol] + ATP [cytosol] + H2O [cytosol] -> ADP [cytosol] + H+ [cytosol] + Pi [cytosol] + 14,15-DiHETE [extracellular]
   Evidence: PMID 24653705, 9831619, 5555776, 23104810

3790. Transport of 14, 15-DIHETE, Diffusion
   14,15-DiHETE [extracellular] -> 14,15-DiHETE [cytosol]
   Evidence: PMID 17494091, 17164132, 8593700 Closed in the default model.

3791. Malonate Transport, Antiport with Chloride
   chloride [extracellular] + malonate [cytosol] -> chloride [cytosol] + malonate [extracellular]
   Evidence: PMID 3627105 Closed in the default model.

3792. Transport of L-Cysteate, Taurine Transport System
   chloride [extracellular] + 2 Na+ [extracellular] + L-cysteate [extracellular] -> chloride [cytosol] + L-cysteate [cytosol] + 2 Na+ [cytosol]
   Evidence: PMID 4716833 Closed in the default model.

3793. Transport of L-Cysteate, Diffusion
   L-cysteate [cytosol] -> L-cysteate [mitochondria] Closed in the default model.

3794. Secretion of P-Cresol Sulfate
   P-Cresol Sulfate [cytosol] -> P-Cresol Sulfate [extracellular]
   Evidence: PMID 21343587 Closed in the default model.

3795. Uptake of P-Cresol Sulfate
   P-Cresol Sulfate [extracellular] -> P-Cresol Sulfate [cytosol]
   Evidence: PMID 21343587 Closed in the default model.

3796. 3-Hydroxycinnamic Acid Uptake
   3-Hydroxycinnamic Acid [extracellular] -> 3-Hydroxycinnamic Acid [cytosol]
   Evidence: PMID 12904817 Closed in the default model.

3797. 3-Hydroxycinanmic Acid Secretion
   3-Hydroxycinnamic Acid [cytosol] -> 3-Hydroxycinnamic Acid [extracellular]
   Evidence: PMID 12904817 Closed in the default model.

3798. 3-Hydroxyphenylpropionic Acid Uptake
   3-Hydroxyphenylpropionic Acid (3-Hppa) [extracellular] -> 3-Hydroxyphenylpropionic Acid (3-Hppa) [cytosol]
   Evidence: PMID 12904817, 12663291 Closed in the default model.

3799. 3-Hydroxyphenylpropionic Acid Secretion
   3-Hydroxyphenylpropionic Acid (3-Hppa) [cytosol] -> 3-Hydroxyphenylpropionic Acid (3-Hppa) [extracellular]
   Evidence: PMID 12904817, 12663291 Closed in the default model.

3800. Transport of L-Normetanephrine
   normetanephrine [extracellular] -> normetanephrine [cytosol]
   Evidence: PMID 24870542 Closed in the default model.

3801. L-Normetanephrine Seceretion via Secretory Vesicle (ATP Driven)
   2 ATP [cytosol] + 2 H2O [cytosol] + 3 normetanephrine [cytosol] -> 2 ADP [cytosol] + 2 H+ [cytosol] + 2 Pi [cytosol] + 3 normetanephrine [extracellular]
   Evidence: PMID 21749716